Pathway: Carbon metabolism - Oncorhynchus mykiss (rainbow trout)
KEGG pathway omy01200
Organism: Oncorhynchus mykiss (rainbow trout) (Eukaryotes > Animals > Fishes > other Teleostei)
Derived from the reference map by orthology, which does not show that the pathway is active here.
Class: Pathway map

Pentose phosphate pathway (Pentose phosphate cycle) (module M00004, complete in this genome):
1. beta-D-Glucose 6-phosphate => D-Glucono-1,5-lactone 6-phosphate. beta-D-Glucose 6-phosphate + NADP+ <=> D-Glucono-1,5-lactone 6-phosphate + NADPH + H+ (R02736, EC 1.1.1.363, 1.1.1.49). Catalysed by glucose-6-phosphate 1-dehydrogenase: 110492369, g6pd (110532034), 110532723; hexose-6-phosphate dehydrogenase: h6pd (110494665), 110527799. Alternatively: beta-D-Glucose 6-phosphate + NAD+ <=> D-Glucono-1,5-lactone 6-phosphate + NADH + H+ (R10907, EC 1.1.1.363). Catalysed by glucose-6-phosphate 1-dehydrogenase: 110492369, g6pd, 110532723.
2. D-Glucono-1,5-lactone 6-phosphate => 6-Phospho-D-gluconate. D-Glucono-1,5-lactone 6-phosphate + H2O <=> 6-Phospho-D-gluconate (R02035, EC 3.1.1.31). Catalysed by 6-phosphogluconolactonase: 110486109, pgls (110537996); hexose-6-phosphate dehydrogenase: h6pd, 110527799.
3. 6-Phospho-D-gluconate => D-Ribulose 5-phosphate. 6-Phospho-D-gluconate + NADP+ <=> D-Ribulose 5-phosphate + CO2 + NADPH + H+ (R01528, EC 1.1.1.44). Catalysed by 6-phosphogluconate dehydrogenase: pgd (110532327). Alternatively: 6-Phospho-D-gluconate + NAD+ <=> D-Ribulose 5-phosphate + CO2 + NADH + H+ (R10221, EC 1.1.1.343). Catalysed by 6-phosphogluconate dehydrogenase: pgd.
4. D-Ribulose 5-phosphate <=> D-Xylulose 5-phosphate (R01529, EC 5.1.3.1). Catalysed by ribulose-phosphate 3-epimerase: 110501641, rpe (110520436).
5. From the product of step 3: D-Ribulose 5-phosphate <=> D-Ribose 5-phosphate. D-Ribose 5-phosphate <=> D-Ribulose 5-phosphate (R01056, EC 5.3.1.6). Catalysed by ribose 5-phosphate isomerase A: rpia (110498317), rpia (110505953).
6. D-Ribose 5-phosphate + D-Xylulose 5-phosphate <=> Sedoheptulose 7-phosphate + D-Glyceraldehyde 3-phosphate. Sedoheptulose 7-phosphate + D-Glyceraldehyde 3-phosphate <=> D-Ribose 5-phosphate + D-Xylulose 5-phosphate (R01641, EC 2.2.1.1). Catalysed by transketolase: 110492333, 110492710, 110494036, 110529019, 110531170, 110531297.
7. Sedoheptulose 7-phosphate + D-Glyceraldehyde 3-phosphate <=> D-Erythrose 4-phosphate + D-Fructose 6-phosphate (R08575, EC 2.2.1.2). Catalysed by transaldolase: 110526102, taldo1 (110526733).
8. D-Erythrose 4-phosphate + D-Xylulose 5-phosphate <=> D-Fructose 6-phosphate + D-Glyceraldehyde 3-phosphate. D-Fructose 6-phosphate + D-Glyceraldehyde 3-phosphate <=> D-Erythrose 4-phosphate + D-Xylulose 5-phosphate (R01067, EC 2.2.1.1). Catalysed by transketolase: 110492333, 110492710, 110494036, 110529019, 110531170, 110531297.
9. D-Fructose 6-phosphate <=> alpha-D-Glucose 6-phosphate. alpha-D-Glucose 6-phosphate <=> D-Fructose 6-phosphate (R13199, EC 5.3.1.9). Catalysed by glucose-6-phosphate isomerase: gpia (110499257), gpib (110506724), 110526588.
10. alpha-D-Glucose 6-phosphate <=> beta-D-Glucose 6-phosphate (R02739, EC 5.3.1.9). Catalysed by glucose-6-phosphate isomerase: gpia, gpib, 110526588.

Glycolysis (Embden-Meyerhof pathway), glucose => pyruvate (module M00001, complete in this genome):
1. alpha-D-Glucose => alpha-D-Glucose 6-phosphate. ATP + alpha-D-Glucose <=> ADP + alpha-D-Glucose 6-phosphate (R01786, EC 2.7.1.1, 2.7.1.2). Catalysed by hexokinase: 100136279, 110485868, 110499407, hk1 (110502729), hkdc1 (110502730), hk2 (110525863), 110536248, 110537523; glucokinase: gk (100135866), 110536311. Alternatively: alpha-D-Glucose + ADP <=> alpha-D-Glucose 6-phosphate + AMP (R09085, EC 2.7.1.147). Catalysed by ADP-dependent glucokinase: adpgk (110491632), 110498099, 110505331.
2. alpha-D-Glucose 6-phosphate <=> D-Fructose 6-phosphate. Reaction R13199 (gpia, gpib, 110526588), as in step 9 of module M00004.
3. D-Fructose 6-phosphate => D-Fructose 1,6-bisphosphate. ATP + D-Fructose 6-phosphate <=> ADP + D-Fructose 1,6-bisphosphate (R00756, EC 2.7.1.11). Catalysed by 6-phosphofructokinase 1: 110491922, pfkmb (110494332), pfkla (110501986), 110508777, 110528103, 110530255, 110532739, pfkpa (110535533).
4. D-Fructose 1,6-bisphosphate <=> Glycerone phosphate + D-Glyceraldehyde 3-phosphate (R01068, EC 4.1.2.13). Catalysed by fructose-bisphosphate aldolase, class I: 110488635, 110491790, 110498803, 110503925, 110504840, 110507766, 110521904, 110539093, aldocb (118945280).
5. Glycerone phosphate <=> D-Glyceraldehyde 3-phosphate. D-Glyceraldehyde 3-phosphate <=> Glycerone phosphate (R01015, EC 5.3.1.1). Catalysed by triosephosphate isomerase (TIM): 110488374, 110489325, 110496202, 110517847.
6. D-Glyceraldehyde 3-phosphate <=> 3-Phospho-D-glyceroyl phosphate. D-Glyceraldehyde 3-phosphate + Orthophosphate + NAD+ <=> 3-Phospho-D-glyceroyl phosphate + NADH + H+ (R01061, EC 1.2.1.12). Catalysed by glyceraldehyde 3-phosphate dehydrogenase (phosphorylating): gapdh (100135813), 100329212, 110489300, 110496191, 110496193.
7. 3-Phospho-D-glyceroyl phosphate <=> 3-Phospho-D-glycerate. ATP + 3-Phospho-D-glycerate <=> ADP + 3-Phospho-D-glyceroyl phosphate (R01512, EC 2.7.2.3). Catalysed by phosphoglycerate kinase: 110533595, pgk1 (110537531).
8. 3-Phospho-D-glycerate <=> 2-Phospho-D-glycerate. 2-Phospho-D-glycerate <=> 3-Phospho-D-glycerate (R01518, EC 5.4.2.11). Catalysed by 2,3-bisphosphoglycerate-dependent phosphoglycerate mutase: pgam1b (110493407), 110499339, 110502667, 110509748, 110523533, 118940026.
9. 2-Phospho-D-glycerate <=> Phosphoenolpyruvate. 2-Phospho-D-glycerate <=> Phosphoenolpyruvate + H2O (R00658, EC 4.2.1.11). Catalysed by enolase 1/2/3: eno1a (100499608), 110488376, 110491163, eno1b (110494130), 110496201, eno3 (110500814), 110509600, eno3 (110531329), 110537439; enolase 4: eno4 (110502415).
10. Phosphoenolpyruvate => Pyruvate. ATP + Pyruvate <=> ADP + Phosphoenolpyruvate (R00200, EC 2.7.1.40). Catalysed by pyruvate kinase: pk (100136164), 110500756, 110506469, 110526352, 110536519.

Citrate cycle (TCA cycle, Krebs cycle) (module M00009, complete in this genome):
1. Acetyl-CoA + Oxaloacetate <=> Citrate. Citrate + CoA <=> Acetyl-CoA + H2O + Oxaloacetate (R00351, EC 2.3.3.1). Catalysed by citrate synthase: 110492108, 110528253, 110532556.
2. Citrate => Isocitrate. Citrate <=> cis-Aconitate + H2O (R01325, EC 4.2.1.3). Catalysed by aconitate hydratase: 110486418, 110499095, aco1 (110500623), 110502871, 110538366. Then: Isocitrate <=> cis-Aconitate + H2O (R01900, EC 4.2.1.3). Catalysed by aconitate hydratase: 110486418, 110499095, aco1, 110502871, 110538366. Alternatively: Citrate <=> Isocitrate (R01324, EC 4.2.1.3). Catalysed by aconitate hydratase: 110486418, 110499095, aco1, 110502871, 110538366.
3. Isocitrate => 2-Oxoglutarate. Isocitrate + NADP+ <=> Oxalosuccinate + NADPH + H+ (R01899, EC 1.1.1.42). Catalysed by isocitrate dehydrogenase: idh2 (110495940), 110498619, 110501851, 110516389, idh1 (110520228), 110521263. Then: Oxalosuccinate <=> 2-Oxoglutarate + CO2 (R00268, EC 1.1.1.42). Catalysed by isocitrate dehydrogenase: idh2, 110498619, 110501851, 110516389, idh1, 110521263. Alternatively: Isocitrate + NADP+ <=> 2-Oxoglutarate + CO2 + NADPH + H+ (R00267, EC 1.1.1.42). Catalysed by isocitrate dehydrogenase: idh2, 110498619, 110501851, 110516389, idh1, 110521263. Alternatively: Isocitrate + NAD+ <=> 2-Oxoglutarate + CO2 + NADH + H+ (R00709, EC 1.1.1.41). Catalysed by isocitrate dehydrogenase (NAD+): 110491943, idh3b (110493992), 110499795, 110528465, 110532716, idh3a (118944396), 118966137, 118966138.
4. 2-Oxoglutarate + Enzyme N6-(lipoyl)lysine => [Dihydrolipoyllysine-residue succinyltransferase] S-succinyldihydrolipoyllysine. 2-Oxoglutarate + Thiamin diphosphate <=> 3-Carboxy-1-hydroxypropyl-ThPP + CO2 (R00621, EC 1.2.4.2). Catalysed by 2-oxoglutarate dehydrogenase E1 component: 110509550, ogdhb (110523331), ogdha (110526099). Then: 3-Carboxy-1-hydroxypropyl-ThPP + Enzyme N6-(lipoyl)lysine <=> [Dihydrolipoyllysine-residue succinyltransferase] S-succinyldihydrolipoyllysine + Thiamin diphosphate (R03316, EC 1.2.4.2). Catalysed by 2-oxoglutarate dehydrogenase E1 component: 110509550, ogdhb, ogdha. Alternatively: 2-Oxoglutarate + Enzyme N6-(lipoyl)lysine <=> [Dihydrolipoyllysine-residue succinyltransferase] S-succinyldihydrolipoyllysine + CO2 (R01700, EC 1.2.4.2). Catalysed by 2-oxoglutarate dehydrogenase E1 component: 110509550, ogdhb, ogdha.
5. [Dihydrolipoyllysine-residue succinyltransferase] S-succinyldihydrolipoyllysine => Succinyl-CoA + Enzyme N6-(dihydrolipoyl)lysine. Succinyl-CoA + Enzyme N6-(dihydrolipoyl)lysine <=> CoA + [Dihydrolipoyllysine-residue succinyltransferase] S-succinyldihydrolipoyllysine (R02570, EC 2.3.1.61). Catalysed by 2-oxoglutarate dehydrogenase E2 component (dihydrolipoamide succinyltransferase): 110497925, 110505539, 110522634, 110529281.
6. Enzyme N6-(dihydrolipoyl)lysine => Enzyme N6-(lipoyl)lysine. Enzyme N6-(dihydrolipoyl)lysine + NAD+ <=> Enzyme N6-(lipoyl)lysine + NADH + H+ (R07618, EC 1.8.1.4). Catalysed by dihydrolipoyl dehydrogenase: 110492846, 110521345.
7. Succinyl-CoA <=> Succinate. GTP + Succinate + CoA <=> GDP + Orthophosphate + Succinyl-CoA (R00432, EC 6.2.1.4). Catalysed by succinyl-CoA synthetase alpha subunit: suclg1 (100301669), 110497514; succinyl-CoA synthetase beta subunit: suclg2 (110493247), 110501738, 110520344, 110527962. Alternatively: ITP + Succinate + CoA <=> IDP + Orthophosphate + Succinyl-CoA (R00727, EC 6.2.1.4). Catalysed by succinyl-CoA synthetase alpha subunit: suclg1, 110497514; succinyl-CoA synthetase beta subunit: suclg2, 110501738, 110520344, 110527962.
8. Succinate <=> Fumarate. Quinone + Succinate <=> Hydroquinone + Fumarate (R02164, EC 1.3.5.1). Catalysed by succinate dehydrogenase (ubiquinone) flavoprotein subunit: 110488064, 110496683, 110520756; succinate dehydrogenase (ubiquinone) iron-sulfur subunit: 110492247, sdhb (110494374), 110528062; succinate dehydrogenase (ubiquinone) cytochrome b560 subunit: 110508324, sdhc (110530767); succinate dehydrogenase (ubiquinone) membrane anchor subunit: 110503765, sdhdb (110507178).
9. Fumarate <=> (S)-Malate. (S)-Malate <=> Fumarate + H2O (R01082, EC 4.2.1.2). Catalysed by fumarate hydratase, class II: fh (110515109), 110515857.
10. (S)-Malate <=> Oxaloacetate. (S)-Malate + NAD+ <=> Oxaloacetate + NADH + H+ (R00342, EC 1.1.1.37). Catalysed by malate dehydrogenase: cmdg (100136010), 110486012, 110531764, mdh1ab (118936590); malate dehydrogenase: 110533583, 110537548.

Glycine cleavage system (module M00621, complete in this genome):
1. Glycine + Lipoylprotein <=> [Protein]-S8-aminomethyldihydrolipoyllysine + CO2 (R03425, EC 1.4.4.2). Catalysed by glycine cleavage system P protein (glycine dehydrogenase): 110525447, gldc (110535832).
2. [Protein]-S8-aminomethyldihydrolipoyllysine + Tetrahydrofolate <=> Dihydrolipoylprotein + 5,10-Methylenetetrahydrofolate + Ammonia (R04125, EC 2.1.2.10). Catalysed by glycine cleavage system T protein (aminomethyltransferase): 110492324, 118965936.
3. Dihydrolipoylprotein => Lipoylprotein. Dihydrolipoylprotein + NAD+ <=> Lipoylprotein + NADH + H+ (R03815, EC 1.8.1.4). Catalysed by dihydrolipoyl dehydrogenase: 110492846, 110521345.
4. From the substrate of step 2: Glycine + Tetrahydrofolate => Ammonia + 5,10-Methylenetetrahydrofolate. Glycine + Tetrahydrofolate + NAD+ <=> 5,10-Methylenetetrahydrofolate + Ammonia + CO2 + NADH + H+ (R01221, EC 1.4.1.27). Catalysed by glycine cleavage system P protein (glycine dehydrogenase): 110525447, gldc; dihydrolipoyl dehydrogenase: 110492846, 110521345; glycine cleavage system T protein (aminomethyltransferase): 110492324, 118965936; glycine cleavage system H protein: gcsha (110496216), gcshb (110506512), 110521627, 110526391.

Serine biosynthesis, glycerate-3P => serine (module M00020, complete in this genome):
1. 3-Phospho-D-glycerate => 3-Phosphonooxypyruvate. 3-Phospho-D-glycerate + NAD+ <=> 3-Phosphonooxypyruvate + NADH + H+ (R01513, EC 1.1.1.95). Catalysed by D-3-phosphoglycerate dehydrogenase / 2-oxoglutarate reductase: phgdh (110501470), phgdh (110520091).
2. 3-Phosphonooxypyruvate => O-Phospho-L-serine. O-Phospho-L-serine + 2-Oxoglutarate <=> 3-Phosphonooxypyruvate + L-Glutamate (R04173, EC 2.6.1.52). Catalysed by phosphoserine aminotransferase: psat1 (110536504).
3. O-Phospho-L-serine => L-Serine. O-Phospho-L-serine + H2O <=> L-Serine + Orthophosphate (R00582, EC 3.1.3.3). Catalysed by phosphoserine phosphatase: 110503884, 110507713.

Propanoyl-CoA metabolism, propanoyl-CoA => succinyl-CoA (module M00741, complete in this genome):
1. Propanoyl-CoA => (S)-Methylmalonyl-CoA. ATP + Propanoyl-CoA + HCO3- <=> ADP + Orthophosphate + (S)-Methylmalonyl-CoA (R01859, EC 6.4.1.3). Catalysed by propionyl-CoA carboxylase alpha subunit: pcca (110495360), 110496964; propionyl-CoA carboxylase beta subunit: 110495698, 110495699.
2. (S)-Methylmalonyl-CoA => (R)-Methylmalonyl-CoA. (R)-Methylmalonyl-CoA <=> (S)-Methylmalonyl-CoA (R02765, EC 5.1.99.1). Catalysed by methylmalonyl-CoA/ethylmalonyl-CoA epimerase: 110506431, mcee (110526316).
3. (R)-Methylmalonyl-CoA <=> Succinyl-CoA (R00833, EC 5.4.99.2). Catalysed by methylmalonyl-CoA mutase: mmut (110529882).

Reductive pentose phosphate cycle (Calvin cycle) (module M00165, partly present):
1. CO2 + D-Ribulose 1,5-bisphosphate => 3-Phospho-D-glycerate. Reaction R00024. No gene is listed for this step.
2. 3-Phospho-D-glycerate <=> 3-Phospho-D-glyceroyl phosphate. Reaction R01512 (110533595, pgk1), as in step 7 of module M00001.
3. 3-Phospho-D-glyceroyl phosphate <=> D-Glyceraldehyde 3-phosphate. Reaction R01061 (gapdh, 100329212, 110489300, 110496191, 110496193), as in step 6 of module M00001.
4. D-Glyceraldehyde 3-phosphate <=> Glycerone phosphate. Reaction R01015 (110488374, 110489325, 110496202, 110517847), as in step 5 of module M00001.
5. D-Glyceraldehyde 3-phosphate + Glycerone phosphate <=> D-Fructose 1,6-bisphosphate. Reaction R01068 (110488635, 110491790, 110498803, 110503925, 110504840, 110507766, 110521904, 110539093, aldocb), as in step 4 of module M00001.
6. D-Fructose 1,6-bisphosphate => D-Fructose 6-phosphate. D-Fructose 1,6-bisphosphate + H2O <=> D-Fructose 6-phosphate + Orthophosphate (R00762, EC 3.1.3.11). Catalysed by fructose-1,6-bisphosphatase I: 100136618, fbp2 (110525137), fbp1a (110536494), 110537035.
7. D-Fructose 6-phosphate + D-Glyceraldehyde 3-phosphate <=> D-Erythrose 4-phosphate + D-Xylulose 5-phosphate. Reaction R01067 (110492333, 110492710, 110494036, 110529019, 110531170, 110531297), as in step 8 of module M00004.
8. D-Erythrose 4-phosphate + Glycerone phosphate => Sedoheptulose 1,7-bisphosphate. Sedoheptulose 1,7-bisphosphate <=> Glycerone phosphate + D-Erythrose 4-phosphate (R01829, EC 4.1.2.13). Catalysed by fructose-bisphosphate aldolase, class I: 110488635, 110491790, 110498803, 110503925, 110504840, 110507766, 110521904, 110539093, aldocb.
9. From the product of step 7: D-Erythrose 4-phosphate + D-Fructose 6-phosphate <=> Sedoheptulose 7-phosphate + D-Glyceraldehyde 3-phosphate. Reaction R08575 (110526102, taldo1), as in step 7 of module M00004.
10. From the product of step 8: Sedoheptulose 1,7-bisphosphate => Sedoheptulose 7-phosphate. Reaction R01845. No gene is listed for this step.
11. Sedoheptulose 7-phosphate + D-Glyceraldehyde 3-phosphate <=> D-Ribose 5-phosphate + D-Xylulose 5-phosphate. Reaction R01641 (110492333, 110492710, 110494036, 110529019, 110531170, 110531297), as in step 6 of module M00004.
12. D-Ribose 5-phosphate <=> D-Ribulose 5-phosphate. Reaction R01056 (rpia), as in step 5 of module M00004.
13. From the product of step 11: D-Xylulose 5-phosphate <=> D-Ribulose 5-phosphate. Reaction R01529 (110501641, rpe), as in step 4 of module M00004.
14. D-Ribulose 5-phosphate => D-Ribulose 1,5-bisphosphate. Reaction R01523. No gene is listed for this step.

Photorespiration (module M00532, partly present):
1. D-Ribulose 1,5-bisphosphate => 2-Phosphoglycolate + 3-Phospho-D-glycerate. Reaction R03140. No gene is listed for this step.
2. 2-Phosphoglycolate => Glycolate. 2-Phosphoglycolate + H2O <=> Glycolate + Orthophosphate (R01334, EC 3.1.3.18). Catalysed by phosphoglycolate phosphatase: pgp (110499176).
3. Glycolate + Oxygen <=> Glyoxylate + Hydrogen peroxide (R00475, EC 1.1.3.15). Catalysed by (S)-2-hydroxy-acid oxidase: hao2 (110501666), hao1 (110505655), 110520413.
4. Hydrogen peroxide => Oxygen. 2 Hydrogen peroxide <=> Oxygen + 2 H2O (R00009, EC 1.11.1.6). Catalysed by catalase: 110486039, cat (110490868), 110493756.
5. From the product of step 3: Glyoxylate + L-Glutamate => 2-Oxoglutarate + Glycine. Glycine + 2-Oxoglutarate <=> Glyoxylate + L-Glutamate (R00372, EC 2.6.1.44). Catalysed by alanine-glyoxylate transaminase / (R)-3-amino-2-methylpropionate-pyruvate transaminase: agxt2 (110536779); alanine-glyoxylate transaminase / serine-glyoxylate transaminase / serine-pyruvate transaminase: agxta (110525913), agxtb (110530082).
* Alternative to step 5: Glyoxylate => Glycine. L-Alanine + Glyoxylate <=> Pyruvate + Glycine (R00369, EC 2.6.1.44). Catalysed by alanine-glyoxylate transaminase / (R)-3-amino-2-methylpropionate-pyruvate transaminase: agxt2; alanine-glyoxylate transaminase / serine-glyoxylate transaminase / serine-pyruvate transaminase: agxta, agxtb.
6. Glycine => L-Serine. 5,10-Methylenetetrahydrofolate + Glycine + H2O <=> Tetrahydrofolate + L-Serine (R00945, EC 2.1.2.1). Catalysed by glycine hydroxymethyltransferase: shmt2 (110494773), 110514212, shmt1 (110514494).
7. L-Serine + Glyoxylate <=> Hydroxypyruvate + Glycine (R00588, EC 2.6.1.45). Catalysed by alanine-glyoxylate transaminase / serine-glyoxylate transaminase / serine-pyruvate transaminase: agxta, agxtb.
8. Hydroxypyruvate => D-Glycerate. Reaction R01388 or R01392. No gene is listed for this step.
9. D-Glycerate => 3-Phospho-D-glycerate. Reaction R01514. No gene is listed for this step.
10. From the product of step 7: Glycine => Ammonia. Reaction R01221 (110525447, gldc, 110492846, 110521345, 110492324, 118965936, gcsha, gcshb, 110521627, 110526391), as in step 4 of module M00621.

Malonate semialdehyde pathway, propanoyl-CoA => acetyl-CoA (module M00013, partly present):
1. Propanoyl-CoA => Propenoyl-CoA. Electron-transferring flavoprotein + Propanoyl-CoA <=> Reduced electron-transferring flavoprotein + Propenoyl-CoA (R04432, EC 1.3.8.1). Catalysed by butyryl-CoA dehydrogenase: 110509620, acads (110523407). Alternatively: Propanoyl-CoA + Oxygen <=> Propenoyl-CoA + Hydrogen peroxide (R12356, EC 1.3.3.6). Catalysed by acyl-CoA oxidase: 110485953, acox1 (110493673), acox3 (110500378).
2. Propenoyl-CoA => 3-Hydroxypropionyl-CoA. 3-Hydroxypropionyl-CoA <=> Propenoyl-CoA + H2O (R03045, EC 4.2.1.17). Catalysed by enoyl-CoA hydratase: echs1 (110525807).
3. 3-Hydroxypropionyl-CoA => 3-Hydroxypropanoate. 3-Hydroxypropanoate + CoA <=> 3-Hydroxypropionyl-CoA + H2O (R03158, EC 3.1.2.4). Catalysed by 3-hydroxyisobutyryl-CoA hydrolase: hibch (110520011).
4. 3-Hydroxypropanoate => 3-Oxopropanoate. Reaction R01608. No gene is listed for this step.
5. 3-Oxopropanoate => Acetyl-CoA. 3-Oxopropanoate + CoA + NAD+ <=> Acetyl-CoA + CO2 + NADH + H+ (R00705, EC 1.2.1.18, 1.2.1.27). Catalysed by malonate-semialdehyde dehydrogenase (acetylating) / methylmalonate-semialdehyde dehydrogenase: 110497902, 110522458, 110529862. Alternatively: 3-Oxopropanoate + CoA + NADP+ <=> Acetyl-CoA + CO2 + NADPH + H+ (R00706, EC 1.2.1.18). Catalysed by malonate-semialdehyde dehydrogenase (acetylating) / methylmalonate-semialdehyde dehydrogenase: 110497902, 110522458, 110529862.

C4-dicarboxylic acid cycle, NAD - malic enzyme type (module M00171, partly present):
1. Phosphoenolpyruvate => Oxaloacetate. Reaction R00345. No gene is listed for this step.
2. Oxaloacetate <=> L-Aspartate. L-Aspartate + 2-Oxoglutarate <=> Oxaloacetate + L-Glutamate (R00355, EC 2.6.1.1). Catalysed by aspartate aminotransferase, cytoplasmic: 110485609, 110499344, 110502673, 110518530, got1l1 (110536025); aspartate aminotransferase, mitochondrial: got2a (110495301), 110506579, 110520559, 110526452.
3. L-Aspartate <=> Oxaloacetate. Reaction R00355 (110485609, 110499344, 110502673, 110518530, got1l1, got2a, 110506579, 110520559, 110526452), as in step 2 of module M00171.
4. Oxaloacetate <=> (S)-Malate. Reaction R00342 (cmdg, 110486012, 110531764, mdh1ab, 110533583, 110537548), as in step 10 of module M00009.
5. (S)-Malate <=> Pyruvate. (S)-Malate + NAD+ <=> Pyruvate + CO2 + NADH + H+ (R00214, EC 1.1.1.38). Catalysed by malate dehydrogenase (oxaloacetate-decarboxylating): me2 (110525238).
6. Pyruvate <=> L-Alanine. L-Alanine + 2-Oxoglutarate <=> Pyruvate + L-Glutamate (R00258, EC 2.6.1.2). Catalysed by alanine transaminase: 110489698, gpt2 (110506359), 110508546, 110524681, 110526268, 110530448, 110530513, 110530971, si:ch211-217a12.1 (110535313).
7. L-Alanine <=> Pyruvate. Reaction R00258 (110489698, gpt2, 110508546, 110524681, 110526268, 110530448, 110530513, 110530971, si:ch211-217a12.1), as in step 6 of module M00171.
8. Pyruvate => Phosphoenolpyruvate. Reaction R00206. No gene is listed for this step.

Further reactions:
* Crotonoyl-CoA <=> (S)-3-Hydroxybutanoyl-CoA. (S)-3-Hydroxybutanoyl-CoA <=> Crotonoyl-CoA + H2O (R03026, EC 4.2.1.17). Catalysed by enoyl-CoA hydratase: echs1.
* Acetoacetyl-CoA <=> Acetyl-CoA. 2 Acetyl-CoA <=> CoA + Acetoacetyl-CoA (R00238, EC 2.3.1.9). Catalysed by acetyl-CoA C-acetyltransferase: acat2 (110522354), acat1 (110533684).
* (2S)-Ethylmalonyl-CoA <=> (2R)-Ethylmalonyl-CoA (R09979, EC 5.1.99.1). Catalysed by methylmalonyl-CoA/ethylmalonyl-CoA epimerase: 110506431, mcee.
* Pyruvate => Oxaloacetate. ATP + Pyruvate + HCO3- <=> ADP + Orthophosphate + Oxaloacetate (R00344, EC 6.4.1.1). Catalysed by pyruvate carboxylase: 110509959, 110518778, 110533971.
* D-Glycerate => 2-Phospho-D-glycerate. D-Glycerate + ATP <=> 2-Phospho-D-glycerate + ADP (R08572, EC 2.7.1.165). Catalysed by glycerate 2-kinase: glyctk (110494647).
* Acetate => Acetyl-CoA. ATP + Acetate + CoA <=> AMP + Diphosphate + Acetyl-CoA (R00235, EC 6.2.1.1). Catalysed by acetyl-CoA synthetase: 110492305, 110509144, 110522633, acss1 (110527513), acss2l (110530856), 110532102.
* Glycerone => Glycerone phosphate. ATP + Glycerone <=> ADP + Glycerone phosphate (R01011, EC 2.7.1.29). Catalysed by triose/dihydroxyacetone kinase / FAD-AMP lyase (cyclizing): tkfc (110510458).
* (S)-Malate <=> Pyruvate + CO2. (S)-Malate + NADP+ <=> Pyruvate + CO2 + NADPH + H+ (R00216, EC 1.1.1.40). Catalysed by malate dehydrogenase (oxaloacetate-decarboxylating)(NADP+): 110489963, me3 (110501338), me1 (110519027), 110520569.
* D-Ribose 5-phosphate <=> 5-Phospho-alpha-D-ribose 1-diphosphate. ATP + D-Ribose 5-phosphate <=> AMP + 5-Phospho-alpha-D-ribose 1-diphosphate (R01049, EC 2.7.6.1). Catalysed by ribose-phosphate pyrophosphokinase: 110489146, 110495813, 110504558, 110527434, 110533748, prps1a (110537373).
* 2-Oxoglutarate <=> L-Glutamate. L-Glutamate + NADP+ + H2O <=> 2-Oxoglutarate + Ammonia + NADPH + H+ (R00248, EC 1.4.1.3). Catalysed by glutamate dehydrogenase (NAD(P)+): 100136067, 100136626, gdh03 (100379121), glud1 (100379123).
* Pyruvate => Acetyl-CoA. Pyruvate + CoA + NAD+ <=> Acetyl-CoA + CO2 + NADH + H+ (R00209, EC 1.2.1.104). Catalysed by pyruvate dehydrogenase E1 component subunit alpha: 110489633, 110510070, 110534083, 110535379; pyruvate dehydrogenase E1 component subunit beta: 110494848, pdhb (110528674); dihydrolipoyl dehydrogenase: 110492846, 110521345; pyruvate dehydrogenase E2 component (dihydrolipoyllysine-residue acetyltransferase): 110509478, 110533249.
* Butanoyl-CoA => Crotonoyl-CoA. Butanoyl-CoA + FAD <=> FADH2 + Crotonoyl-CoA (R01175, EC 1.3.3.6, 1.3.8.1). Catalysed by acyl-CoA oxidase: 110485953, acox1, acox3; butyryl-CoA dehydrogenase: 110509620, acads.
* 2-Oxoglutarate => Succinyl-CoA. 2-Oxoglutarate + CoA + NAD+ <=> Succinyl-CoA + CO2 + NADH + H+ (R08549, EC 1.2.1.105). Catalysed by 2-oxoglutarate dehydrogenase E1 component: 110509550, ogdhb, ogdha; dihydrolipoyl dehydrogenase: 110492846, 110521345; 2-oxoglutarate dehydrogenase E2 component (dihydrolipoamide succinyltransferase): 110497925, 110505539, 110522634, 110529281.
* alpha-D-Glucose 6-phosphate <=> beta-D-Fructose 6-phosphate (R02740, EC 5.3.1.9). Catalysed by glucose-6-phosphate isomerase: gpia, gpib, 110526588.
* L-Serine => Ammonia + Pyruvate. L-Serine <=> Pyruvate + Ammonia (R00220, EC 4.3.1.17, 4.3.1.19). Catalysed by threonine dehydratase: 110502325, 110526991; L-serine/L-threonine ammonia-lyase: sdsl (110497718), 110525680, 110536048.
* Ammonia => Carbamoyl phosphate. 2 ATP + Ammonia + CO2 + H2O <=> 2 ADP + Orthophosphate + Carbamoyl phosphate (R00149, EC 6.3.4.16). Catalysed by carbamoyl-phosphate synthase (ammonia): cps1 (100136758).
* D-Gluconic acid => 6-Phospho-D-gluconate. ATP + D-Gluconic acid <=> ADP + 6-Phospho-D-gluconate (R01737, EC 2.7.1.12). Catalysed by gluconokinase: 110525274.
* Formaldehyde => Formate. S-Formylglutathione + H2O <=> Formate + Glutathione (R00527, EC 3.1.2.12). Catalysed by S-formylglutathione hydrolase: esd (110501736).
* Formaldehyde => Formate. S-(Hydroxymethyl)glutathione + NAD+ <=> S-Formylglutathione + NADH + H+ (R06983, EC 1.1.1.284). Catalysed by S-(hydroxymethyl)glutathione dehydrogenase / alcohol dehydrogenase: 110488919, 110497793.
* D-Glucono-1,5-lactone => D-Gluconic acid. D-Glucono-1,5-lactone + H2O <=> D-Gluconic acid (R01519, EC 3.1.1.17). Catalysed by gluconolactonase: rgn (100653478), 110519912.

Modules complete in this genome:
* Serine biosynthesis, glycerate-3P => serine (M00020)
* Citrate cycle, first carbon oxidation, oxaloacetate => 2-oxoglutarate (M00010)
* Citrate cycle, second carbon oxidation, 2-oxoglutarate => oxaloacetate (M00011)
* Glycolysis, core module involving three-carbon compounds (M00002)
* Pentose phosphate pathway (Pentose phosphate cycle) (M00004)
* PRPP biosynthesis, ribose-5P => PRPP (M00005)
* Pentose phosphate pathway, oxidative phase, glucose-6P => ribulose-5P (M00006)
* Glycolysis (Embden-Meyerhof pathway), glucose => pyruvate (M00001)
* Pentose phosphate pathway, non-oxidative phase, fructose-6P => ribose-5P (M00007)
* Citrate cycle (TCA cycle, Krebs cycle) (M00009)
* Propanoyl-CoA metabolism, propanoyl-CoA => succinyl-CoA (M00741)
* Glycine cleavage system (M00621)
* Pyruvate oxidation, pyruvate => acetyl-CoA (M00307)
